One subsystem of 1579.0 (lanl/friendlyNets), a genome-scale metabolic model of Lactobacillus acidophilus: 86 reactions and 76 genes.
The model file names no subsystems; reactions are grouped by the subsystem or pathway that their identifiers have in BiGG, VMH, KEGG or MetaCyc, so a group may be only a fragment of its pathway.

1. hydrogenase (ubiquinone-8: 2 protons) (periplasm), EC 1.18.99.1
   H2 [cytosol] + Ubiquinone-8 [cytosol] + 2 H+ [cytosol] => 2 H+ [extracellular space] + Ubiquinol-8 [cytosol]
   Genes: WP_021874268.1

2. L-methionine R-oxide transport via ABC system
   L-methionine R-oxide [extracellular space] + H2O [cytosol] + ATP [cytosol] => L-methionine R-oxide [cytosol] + ADP [cytosol] + Phosphate [cytosol] + H+ [cytosol]
   Genes: SO785_RS01930 [WP_011254448.1] or SO785_RS04160 [WP_011254284.1]

3. Lead (Pb+2) ABC transporter
   Pb [cytosol] + H2O [cytosol] + ATP [cytosol] => Pb [extracellular space] + ADP [cytosol] + Phosphate [cytosol] + H+ [cytosol]
   Genes: SO785_RS08780 [WP_003549436.1] or WP_003546304.1

4. glycine transport in/out via proton symport, EC 2.A.3.1.-
   Glycine [extracellular space] + H+ [extracellular space] <=> Glycine [cytosol] + H+ [cytosol]
   Genes: SO785_RS06330 [WP_003546123.1] or WP_003549562.1

5. salicin transport via PEP:Pyr PTS
   Salicin [extracellular space] + Phosphoenolpyruvate [cytosol] <=> Salicin-6P [cytosol] + Pyruvate [cytosol]
   Genes: ptsP [WP_011254212.1]

6. D-glucosamine transport via PEP:Pyr PTS
   GLUM [extracellular space] + Phosphoenolpyruvate [cytosol] <=> D-Glucosamine phosphate [cytosol] + Pyruvate [cytosol]
   Genes: ptsP [WP_011254212.1]

7. D-fructose transport via PEP:Pyr PTS
   D-Fructose [extracellular space] + Phosphoenolpyruvate [cytosol] <=> D-fructose-1-phosphate [cytosol] + Pyruvate [cytosol]
   Genes: ptsP [WP_011254212.1]

8. mannitol transport via PEP:Pyr PTS
   D-Mannitol [extracellular space] + Phosphoenolpyruvate [cytosol] <=> D-mannitol-1-phosphate [cytosol] + Pyruvate [cytosol]
   Genes: ptsP [WP_011254212.1]

9. maltose transport via PEP:Pyr PTS
   Maltose [extracellular space] + Phosphoenolpyruvate [cytosol] <=> maltose-6-phosphate [cytosol] + Pyruvate [cytosol]
   Genes: SO785_RS05600 [WP_003546418.1] or SO785_RS05600 [WP_003546418.1] or ptsP [WP_011254212.1]

10. sucrose transport via PEP:Pyr PTS
   Sucrose [extracellular space] + Phosphoenolpyruvate [cytosol] <=> 6-Phosphosucrose [cytosol] + Pyruvate [cytosol]
   Genes: WP_021721479.1 or WP_021874157.1 or WP_021721479.1 or WP_021874157.1 or WP_021874157.1 or ptsP [WP_011254212.1]

11. Galactitol transport via PEP:Pyr PTS
   Dulcose [extracellular space] + Phosphoenolpyruvate [cytosol] <=> Galactitol 1-phosphate [cytosol] + Pyruvate [cytosol]
   Genes: ptsP [WP_011254212.1]

12. N-Acetyl-D-glucosamine transport via PEP:Pyr PTS
   N-Acetyl-D-glucosamine [extracellular space] + Phosphoenolpyruvate [cytosol] <=> Pyruvate [cytosol] + N-Acetyl-D-glucosamine 6-phosphate [cytosol]
   Genes: ptsP [WP_011254212.1]

13. arbutin transport via PEP:Pyr PTS
   Ursin [extracellular space] + Phosphoenolpyruvate [cytosol] <=> Arbutin-6P [cytosol] + Pyruvate [cytosol]
   Genes: ptsP [WP_011254212.1]

14. D-sorbitol transport via PEP:Pyr PTS (periplasm)
   Sorbitol [extracellular space] + Phosphoenolpyruvate [cytosol] <=> Sorbitol 6-phosphate [cytosol] + Pyruvate [cytosol]
   Genes: ptsP [WP_011254212.1]

15. D-mannose transport via PEP:Pyr PTS
   D-Mannose [extracellular space] + Phosphoenolpyruvate [cytosol] <=> D-mannose-6-phosphate [cytosol] + Pyruvate [cytosol]
   Genes: SO785_RS06355 [WP_011254158.1] or SO785_RS06360 [WP_003546107.1] or SO785_RS06360 [WP_003546107.1] or ptsP [WP_011254212.1] or WP_021721417.1

16. D-glucose transport via PEP:Pyr PTS
   D-Glucose [extracellular space] + Phosphoenolpyruvate [cytosol] <=> Pyruvate [cytosol] + D-glucose-6-phosphate [cytosol]
   Genes: SO785_RS05430 [WP_003546482.1] or SO785_RS00525 [WP_003549981.1] or SO785_RS05360 [WP_003546509.1] or SO785_RS05585 [WP_003546424.1] or ptsP [WP_011254212.1]

17. trehalose transport via PEP:Pyr PTS
   TRHL [extracellular space] + Phosphoenolpyruvate [cytosol] <=> Pyruvate [cytosol] + Trehalose 6-phosphate [cytosol]
   Genes: SO785_RS03660 [WP_003547194.1] or SO785_RS03660 [WP_003547194.1] or SO785_RS03660 [WP_003547194.1] or ptsP [WP_011254212.1]

18. rxn11342
   Galactose [extracellular space] + Phosphoenolpyruvate [cytosol] <=> 6-Phospho-D-galactose [cytosol] + Pyruvate [cytosol]
   Genes: SO785_RS07995 [WP_003548750.1]

19. cellobiose transport via PEP:Pyr PTS
   CELB [extracellular space] + Phosphoenolpyruvate [cytosol] <=> Pyruvate [cytosol] + cellobiose 6-phoshate [cytosol]
   Genes: WP_011254437.1 or WP_003546442.1 or SO785_RS03770 [WP_015613355.1] or SO785_RS06180 [WP_003546197.1] or SO785_RS07620 [WP_011254083.1]

20. N-acetylmuramate transport via PEP:Pyr PTS (periplasm)
   N-Acetylmuramate [extracellular space] + Phosphoenolpyruvate [cytosol] <=> Pyruvate [cytosol] + MurNAc 6-phosphate [cytosol]
   Genes: SO785_RS00425 [WP_003549932.1] or SO785_RS00425 [WP_003549932.1] or SO785_RS00425 [WP_003549932.1]

21. Cadmium-translocating P-type ATPase, EC 3.6.3.3, 3.6.3.46, 3.A.3.-.-
   Cd2+ [cytosol] + H2O [cytosol] + ATP [cytosol] => Cd2+ [extracellular space] + ADP [cytosol] + Phosphate [cytosol] + H+ [cytosol]
   Genes: SO785_RS08780 [WP_003549436.1] or WP_003546304.1

22. cadminum transport out via antiport
   H+ [extracellular space] + K+ [extracellular space] + Cd2+ [cytosol] <=> H+ [cytosol] + K+ [cytosol] + Cd2+ [extracellular space]
   Genes: SO785_RS07090 [WP_003549073.1]

23. ATP phosphohydrolase (glycerol-3-phosphate-importing), EC 3.6.3.20, 7.6.2.j
   Glycerol-3-phosphate [extracellular space] + H2O [cytosol] + ATP [cytosol] => ADP [cytosol] + Phosphate [cytosol] + H+ [cytosol] + Glycerol-3-phosphate [cytosol]
   Genes: SO785_RS05705 [WP_003546372.1] or WP_075917340.1 or SO785_RS00715 [WP_011254531.1] or SO785_RS00725 [WP_011254529.1]

24. Ammonia transport via diffusion
   NH3 [extracellular space] <=> NH3 [cytosol]
   Genes: SO785_RS06275 [WP_011254164.1]

25. potassium irreversible transport via proton symporter, EC 2.A.37.-.-
   K+ [extracellular space] + H+ [extracellular space] <=> K+ [cytosol] + H+ [cytosol]
   Genes: SO785_RS05685 [WP_003546378.1]

26. phosphate-transporting ATPase, EC 3.6.3.27, 3.A.1.7.-, 7.3.2.1
   Phosphate [extracellular space] + H2O [cytosol] + ATP [cytosol] => ADP [cytosol] + 2 Phosphate [cytosol] + H+ [cytosol]
   Genes: WP_015613297.1 or pstB [WP_003549101.1] or SO785_RS09390 [WP_011254590.1] or SO785_RS09035 [WP_003549550.1] or pstA [WP_003549099.1] or pstC [WP_003549098.1] or SO785_RS06975 [WP_011254125.1]

27. nonpolar-amino-acid-transporting ATPase, EC 3.6.3.22
   L-Methionine [extracellular space] + H2O [cytosol] + ATP [cytosol] => ADP [cytosol] + Phosphate [cytosol] + L-Methionine [cytosol] + H+ [cytosol]
   Genes: SO785_RS01930 [WP_011254448.1] or SO785_RS04160 [WP_011254284.1] or WP_003546989.1

28. cytochrome oxidase bo3 (ubiquinol-8: 2.5 protons)
   0.5 O2 [cytosol] + 2.5 H+ [cytosol] + Ubiquinol-8 [cytosol] => H2O [cytosol] + 2.5 H+ [extracellular space] + Ubiquinone-8 [cytosol]
   Genes: WP_021874268.1

29. D-serine transport via proton symport, EC 2.A.3.1.-
   D-Serine [extracellular space] + H+ [extracellular space] <=> D-Serine [cytosol] + H+ [cytosol]
   Genes: SO785_RS06330 [WP_003546123.1] or WP_003549562.1

30. 4-aminobutyrate/glutamate antiport (periplasm)
   L-Glutamate [extracellular space] + GABA [cytosol] <=> GABA [extracellular space] + L-Glutamate [cytosol]
   Genes: SO785_RS08425 [WP_003549250.1]

31. spermidine transport via ABC system, EC 3.6.3.31
   Spermidine [extracellular space] + H2O [cytosol] + ATP [cytosol] => Spermidine [cytosol] + ADP [cytosol] + Phosphate [cytosol] + H+ [cytosol]
   Genes: SO785_RS05090 [WP_011254228.1] or SO785_RS05100 [WP_003546625.1] or SO785_RS05085 [WP_003546630.1] or SO785_RS05095 [WP_003546626.1]

32. SERt2, EC 2.A.42.-.-
   L-Serine [extracellular space] + H+ [extracellular space] <=> L-Serine [cytosol] + H+ [cytosol]
   Genes: SO785_RS06330 [WP_003546123.1] or WP_003549562.1

33. D-methionine transport via ABC system, EC 7.4.2.j
   D-Methionine [extracellular space] + H2O [cytosol] + ATP [cytosol] => D-Methionine [cytosol] + ADP [cytosol] + Phosphate [cytosol] + H+ [cytosol]
   Genes: SO785_RS01930 [WP_011254448.1] or SO785_RS04160 [WP_011254284.1]

34. Gly-Cys ABC transporters, EC 3.A.1.5.-
   Gly-Cys [extracellular space] + H2O [cytosol] + ATP [cytosol] => ADP [cytosol] + Phosphate [cytosol] + H+ [cytosol] + Gly-Cys [cytosol]
   Genes: SO785_RS07750 [WP_003548860.1] or SO785_RS02325 [WP_003547898.1] or SO785_RS02330 [WP_003547895.1] or WP_003548861.1

35. putrescine transport via ABC system, EC 3.6.3.31
   Putrescine [extracellular space] + H2O [cytosol] + ATP [cytosol] => ADP [cytosol] + Phosphate [cytosol] + H+ [cytosol] + Putrescine [cytosol]
   Genes: SO785_RS05090 [WP_011254228.1] or SO785_RS05100 [WP_003546625.1] or SO785_RS05085 [WP_003546630.1] or SO785_RS05095 [WP_003546626.1]

36. Xanthine ion-coupled transport, EC 2.A.40.-.-
   XAN [extracellular space] + H+ [extracellular space] <=> H+ [cytosol] + XAN [cytosol]
   Genes: SO785_RS07565 [WP_003548915.1]

37. ATP phosphohydrolase (disaccharide-importing), EC 3.6.3.18
   Amylotriose [extracellular space] + H2O [cytosol] + ATP [cytosol] => Amylotriose [cytosol] + ADP [cytosol] + Phosphate [cytosol] + H+ [cytosol]
   Genes: SO785_RS09260 [WP_003549629.1]

38. D-alanine transport via proton symport, EC 2.A.3.1.-
   D-Alanine [extracellular space] + H+ [extracellular space] <=> H+ [cytosol] + D-Alanine [cytosol]
   Genes: SO785_RS06330 [WP_003546123.1] or WP_003549562.1 or SO785_RS06330 [WP_003546123.1] or WP_003549562.1

39. Maltose-ABC transport, EC 3.6.3.18, 3.6.3.19, 3.A.1.1.-
   H2O [cytosol] + ATP [cytosol] + Maltose [extracellular space] => ADP [cytosol] + Phosphate [cytosol] + H+ [cytosol] + Maltose [cytosol]
   Genes: SO785_RS09275 [WP_003549634.1] or SO785_RS09265 [WP_003549630.1] or SO785_RS09260 [WP_003549629.1] or SO785_RS09270 [WP_003549632.1]

40. Proton sodium antiport
   Na+ [extracellular space] + H+ [cytosol] <=> Na+ [cytosol] + H+ [extracellular space]
   Genes: SO785_RS08945 [WP_003549506.1] or SO785_RS07855 [WP_011254067.1] or WP_003547129.1 or SO785_RS08945 [WP_003549506.1] or SO785_RS07855 [WP_011254067.1] or WP_003547129.1

41. cobalt (Co+2) transport via diffusion (extracellular to periplasm)
   Co2+ [cytosol] <=> Co2+ [extracellular space]
   Genes: WP_021874271.1

42. L-methionine S-oxide transport via ABC system
   L-Methionine S-oxide [extracellular space] + H2O [cytosol] + ATP [cytosol] => ADP [cytosol] + Phosphate [cytosol] + H+ [cytosol] + L-Methionine S-oxide [cytosol]
   Genes: SO785_RS01930 [WP_011254448.1] or SO785_RS04160 [WP_011254284.1]

43. Mercury (Hg+2) ABC transporter (periplasm)
   Hg2+ [cytosol] + H2O [cytosol] + ATP [cytosol] => Hg2+ [extracellular space] + ADP [cytosol] + Phosphate [cytosol] + H+ [cytosol]
   Genes: SO785_RS08780 [WP_003549436.1] or WP_003546304.1

44. cytochrome oxidase bd (menaquinol-8: 2 protons) (periplasm)
   0.5 O2 [cytosol] + 2 H+ [cytosol] + Menaquinol 8 [cytosol] => H2O [cytosol] + 2 H+ [extracellular space] + Menaquinone 8 [cytosol]
   Genes: WP_021874268.1

45. monosaccharide-transporting ATPase, EC 3.6.3.17
   D-Ribose [extracellular space] + H2O [cytosol] + ATP [cytosol] => ADP [cytosol] + Phosphate [cytosol] + H+ [cytosol] + D-Ribose [cytosol]
   Genes: WP_011254479.1 or SO785_RS01525 [WP_003548215.1] or rbsD [WP_011254480.1]

46. maltohexaose transport via ABC system (periplasm)
   Maltohexaose [extracellular space] + H2O [cytosol] + ATP [cytosol] => ADP [cytosol] + Phosphate [cytosol] + H+ [cytosol] + Maltohexaose [cytosol]
   Genes: SO785_RS09260 [WP_003549629.1]

47. Uracil permease, EC 2.A.40.-.-
   Uracil [extracellular space] + H+ [extracellular space] <=> H+ [cytosol] + Uracil [cytosol]
   Genes: SO785_RS05815 [WP_003546343.1] or SO785_RS05815 [WP_003546343.1]

48. ATP phosphohydrolase (polar-amino-acid-importing), EC 3.6.3.21, 7.4.2.1
   L-Glutamine [extracellular space] + H2O [cytosol] + ATP [cytosol] => ADP [cytosol] + Phosphate [cytosol] + L-Glutamine [cytosol] + H+ [cytosol]
   Genes: SO785_RS05735 [WP_003546366.1] or SO785_RS05730 [WP_003546367.1] or SO785_RS05765 [WP_011254191.1] or SO785_RS05720 [WP_003546369.1] or SO785_RS05725 [WP_003546368.1]

49. Potassium uptake, EC 1.A.1.-.-
   K+ [extracellular space] <=> K+ [cytosol]
   Genes: SO785_RS06650 [WP_021721271.1]

50. thiamine transport via ABC system, EC 7.6.2.p
   Thiamin [extracellular space] + H2O [cytosol] + ATP [cytosol] => ADP [cytosol] + Phosphate [cytosol] + H+ [cytosol] + Thiamin [cytosol]
   Genes: SO785_RS08250 [WP_003548607.1] or SO785_RS08245 [WP_003548609.1]

51. Chloride/proton antiport
   2 Cl- [extracellular space] + H+ [cytosol] <=> 2 Cl- [cytosol] + H+ [extracellular space]
   Genes: SO785_RS08750 [WP_003549425.1]

52. H2Ot5
   H2O [cytosol] => H2O [extracellular space]

53. ATP phosphohydrolase (ferric-ion-transporting), EC 3.6.3.30, 7.2.2.e
   fe3 [extracellular space] + H2O [cytosol] + ATP [cytosol] => fe3 [cytosol] + ADP [cytosol] + Phosphate [cytosol] + H+ [cytosol]

54. O2 transport via diffusion
   O2 [extracellular space] <=> O2 [cytosol]

55. CO2 transporter via diffusion
   CO2 [extracellular space] <=> CO2 [cytosol]

56. ADNt2r
   H+ [extracellular space] + Adenosine [extracellular space] => H+ [cytosol] + Adenosine [cytosol]

57. 4-Hydroxybenzoate transport via proton symport
   H+ [extracellular space] + 4-Hydroxybenzoate [extracellular space] => 4-Hydroxybenzoate [cytosol] + H+ [cytosol]

58. calcium transport in/out via proton antiporter, EC 2.A.19.-.-
   Ca2+ [extracellular space] + H+ [cytosol] => Ca2+ [cytosol] + H+ [extracellular space]

59. NMN permease (periplasm)
   Nicotinamide ribonucleotide [extracellular space] => Nicotinamide ribonucleotide [cytosol]

60. Transport of 7,8-diaminononanoate, extracellular
   7-8-Diaminononanoate [cytosol] + H+ [cytosol] => H+ [extracellular space] + 7-8-Diaminononanoate [extracellular space]

61. Dephospho-CoA transporter
   2 H+ [extracellular space] + Dephospho-CoA [extracellular space] => 2 H+ [cytosol] + Dephospho-CoA [cytosol]

62. Branched chain amino acid:H+ symporter (Isoleucine)
   H+ [extracellular space] + L-Isoleucine [extracellular space] => H+ [cytosol] + L-Isoleucine [cytosol]

63. riboflavin transport in via proton symport
   H+ [extracellular space] + Riboflavin [extracellular space] => H+ [cytosol] + Riboflavin [cytosol]

64. Heme transport via ABC system
   H2O [cytosol] + ATP [cytosol] + Heme [extracellular space] => ADP [cytosol] + Phosphate [cytosol] + Heme [cytosol] + H+ [cytosol]

65. chorismate transport in/out via proton symport
   H+ [extracellular space] + Chorismate [extracellular space] => Chorismate [cytosol] + H+ [cytosol]

66. L-tryptophan transport in via proton symport, EC 2.A.3.1.-
   L-Tryptophan [extracellular space] + H+ [extracellular space] => L-Tryptophan [cytosol] + H+ [cytosol]

67. manganese transport in via proton symport, EC 2.A.55.-.-
   Mn2+ [extracellular space] + H+ [extracellular space] => Mn2+ [cytosol] + H+ [cytosol]

68. oligopeptide-transporting ATPase, EC 3.6.3.23, 3.A.1.5.-
   H2O [cytosol] + ATP [cytosol] + Ala-Leu [extracellular space] => ADP [cytosol] + Phosphate [cytosol] + H+ [cytosol] + Ala-Leu [cytosol]

69. Transport of 8-amino-7-oxononanoate, extracellular
   H+ [extracellular space] + 8-Amino-7-oxononanoate [extracellular space] => H+ [cytosol] + 8-Amino-7-oxononanoate [cytosol]

70. TYRt6, EC 2.A.3.1.-
   H+ [extracellular space] + L-Tyrosine [extracellular space] => H+ [cytosol] + L-Tyrosine [cytosol]

71. L-valine transport in via proton symport
   H+ [extracellular space] + L-Valine [extracellular space] => H+ [cytosol] + L-Valine [cytosol]

72. folate transport via proton simport
   H+ [extracellular space] + Folate [extracellular space] => H+ [cytosol] + Folate [cytosol]

73. oligopeptide-transporting ATPase, EC 3.6.3.23, 3.A.1.5.-
   H2O [cytosol] + ATP [cytosol] + Ala-His [extracellular space] => ADP [cytosol] + Phosphate [cytosol] + H+ [cytosol] + Ala-His [cytosol]

74. PHEt6, EC 2.A.3.1.-
   L-Phenylalanine [extracellular space] + H+ [extracellular space] => L-Phenylalanine [cytosol] + H+ [cytosol]

75. 1,2 diacylglycerol transport via flipping (periplasm to cytoplasm, n-C18:0)
   1,2-Diacyl-sn-glycerol dioctadecanoyl [extracellular space] => 1,2-Diacyl-sn-glycerol dioctadecanoyl [cytosol]

76. TRANS-RXNBWI-115525
   H+ [cytosol] + fe3 [extracellular space] => H+ [extracellular space] + fe3 [cytosol]

77. Transport of Fe2+
   H+ [extracellular space] + Fe2+ [extracellular space] => H+ [cytosol] + Fe2+ [cytosol]

78. Copper transport via ABC system
   Cu2+ [extracellular space] + H2O [cytosol] + ATP [cytosol] => Cu2+ [cytosol] + ADP [cytosol] + Phosphate [cytosol] + H+ [cytosol]
   Genes: SO785_RS08780 [WP_003549436.1] or WP_003546304.1

79. Copper-transporting ATPase, EC 3.6.3.-, 3.6.3.4, 3.A.3.-.-
   H2O [cytosol] + ATP [cytosol] + Cu2+ [cytosol] => ADP [cytosol] + Phosphate [cytosol] + Cu2+ [extracellular space] + H+ [cytosol]
   Genes: SO785_RS08780 [WP_003549436.1] or WP_003546304.1

80. arginine/ornithine antiporter (periplasm)
   L-Arginine [extracellular space] + Ornithine [cytosol] <=> L-Arginine [cytosol] + Ornithine [extracellular space]
   Genes: WP_003547245.1

81. ornithine transport via diffusion (extracellular to periplasm)
   Ornithine [extracellular space] => Ornithine [cytosol]

82. zinc transport via ABC system, EC 3.A.1.15.-, 7.2.2.s
   Zn2+ [extracellular space] + H2O [cytosol] + ATP [cytosol] => Zn2+ [cytosol] + ADP [cytosol] + Phosphate [cytosol] + H+ [cytosol]
   Genes: SO785_RS00120 [WP_015613417.1] or SO785_RS00115 [WP_011254570.1] or WP_021874282.1

83. ZN2t4
   Zn2+ [cytosol] + H+ [extracellular space] + K+ [extracellular space] <=> Zn2+ [extracellular space] + H+ [cytosol] + K+ [cytosol]
   Genes: SO785_RS07090 [WP_003549073.1]

84. magnesium transport in/out via permease (no H+), EC 1.A.35.-.-
   Mg [cytosol] <=> Mg [extracellular space]
   Genes: WP_021874271.1

85. Mg2+-importing ATPase, EC 3.6.3.2, 7.2.2.m
   H2O [cytosol] + ATP [cytosol] + Mg [extracellular space] => ADP [cytosol] + Phosphate [cytosol] + H+ [cytosol] + Mg [cytosol]

86. magnesium (Mg+2) transport in/out via proton antiport (periplasm)
   2 H+ [cytosol] + Mg [extracellular space] => 2 H+ [extracellular space] + Mg [cytosol]

Genes: WP_021874268.1, SO785_RS01930, SO785_RS04160, SO785_RS08780, WP_003546304.1, SO785_RS06330, WP_003549562.1, ptsP, SO785_RS05705, WP_075917340.1, SO785_RS00715, SO785_RS00725, SO785_RS06275, WP_003547245.1, SO785_RS05600, SO785_RS05685, WP_015613297.1, pstB, SO785_RS09390, SO785_RS09035, pstA, pstC, SO785_RS06975, WP_003546989.1, SO785_RS00120, SO785_RS00115, WP_021874282.1, WP_021721479.1, WP_021874157.1, SO785_RS08425, SO785_RS05090, SO785_RS05100, SO785_RS05085, SO785_RS05095, SO785_RS07750, SO785_RS02325, SO785_RS02330, WP_003548861.1, SO785_RS07565, SO785_RS09260, SO785_RS06355, SO785_RS06360, WP_021721417.1, SO785_RS09275, SO785_RS09265, SO785_RS09270, SO785_RS07090, SO785_RS08945, SO785_RS07855, WP_003547129.1, WP_021874271.1, SO785_RS05430, SO785_RS00525, SO785_RS05360, SO785_RS05585, SO785_RS03660, WP_011254479.1, SO785_RS01525, rbsD, SO785_RS05815, SO785_RS05735, SO785_RS05730, SO785_RS05765, SO785_RS05720, SO785_RS05725, SO785_RS06650, SO785_RS08250, SO785_RS08245, SO785_RS07995, WP_011254437.1, WP_003546442.1, SO785_RS03770, SO785_RS06180, SO785_RS07620, SO785_RS00425, SO785_RS08750

Subsystem: Transport